One subsystem of 1496.2357.PATRIC.KEGGprot.bhi (csbl/cdifficile_diet_interactions), a genome-scale metabolic model of an organism or community that the file does not name: 28 reactions and 67 genes.
The model file names no subsystems; reactions are grouped by the subsystem or pathway that their identifiers have in BiGG, VMH, KEGG or MetaCyc, so a group may be only a fragment of its pathway.
The model names genes by KEGG entries, such as cdf:CD630_26820. These are probably homologs, not this organism's own genes.

1. pyruvate synthase, EC 1.2.7.-, 1.2.7.1
   CoA + 2 Oxidizedferredoxin + Pyruvate <=> Acetyl-CoA + 2 Reducedferredoxin + CO2 + H+  (cytosol)
   Genes: cdf:CD630_26820 or pfu:PF1771 or cdf:CD630_21980 or pdc:CDIF630_02671 or pdc:CDIF630_02670 or cdf:CD630_01160 or cdf:CD630_01170 or pdc:CDIF630_02431

2. Acetate--Coa Ligase (Adp-Forming), EC 6.2.1.13
   ATP + CoA + Acetate <=> ADP + Phosphate + Acetyl-CoA  (cytosol)
   Genes: tgg:A3K92_07265

3. DIHYDLIPACETRANS-RXN, EC 2.3.1.12
   Acetyl-CoA + Dihydrolipoamide <=> CoA + S-Acetyldihydrolipoamide  (cytosol)
   Genes: cdf:CD630_00380

4. Enzyme N6-(Dihydrolipoyl)Lysine:Nad+ Oxidoreductase; Dihydrolipoyl Dehydrogenase, EC 1.8.1.4
   Dihydrolipoamide-E + NAD <=> Enzyme N6-(lipoyl)lysine + NADH + H+  (cytosol)
   Genes: cdf:CD630_07230 or cdc:CD196_0040

5. ALCOHOL-DEHYDROG-RXN, EC 1.1.1.1, 1.1.1.71
   Ethanol + NAD <=> Acetaldehyde + NADH + H+  (cytosol)
   Genes: toc:Toce_0214 or cdf:CD630_03340 or pfu:PF0075 or pdc:CDIF630_03291 or pdc:CDIF630_03250

6. Aldehyde Dehydrogenase, Putative (Aldh), EC 1.2.1.3, 1.2.1.5
   H2O + NAD + Acetaldehyde <=> NADH + Acetate + 2 H+  (cytosol)
   Genes: cdf:CD630_22060

7. ATP:alpha-D-glucose 6-phosphotransferase, EC 2.7.1.1, 2.7.1.2
   ATP + ALPHA-D-GLUCOSE <=> ADP + H+ + 6-O-phosphonato-alpha-D-glucopyranose  (cytosol)
   Genes: myl:C3E77_01360 or mfla:GO485_10425 or plw:D5F53_09795 or cdf:CD630_24590 or pnr:AT302_01195 or vil:CFK37_10350 or bce:BC0441 or masw:AM586_23275 or aqt:FN924_15425 or upv:EJN92_03410

8. RXN-6182, EC 5.3.1.9
   6-O-phosphonato-alpha-D-glucopyranose <=> 6-O-phosphonato-beta-D-fructofuranose  (cytosol)
   Genes: cdf:CD630_32850

9. 6-phosphofructokinase, EC 2.7.1.11
   ATP + 6-O-phosphonato-beta-D-fructofuranose <=> 1,6-di-O-phosphonato-beta-D-fructofuranose + ADP + H+  (cytosol)
   Genes: cdf:CD630_33950 or cdf:CD630_31100 or pdc:CDIF630_03359

10. 1,6-Diphosphofructose aldolase, EC 4.1.2.13
   1,6-di-O-phosphonato-beta-D-fructofuranose <=> Glycerone-phosphate + Glyceraldehyde3-phosphate  (cytosol)
   Genes: cdc:CD196_0388 or cdf:CD630_31350

11. Triosephosphate Isomerase, EC 5.3.1.1
   Glyceraldehyde3-phosphate <=> Glycerone-phosphate  (cytosol)
   Genes: cdf:CD630_31720

12. 3-phosphoglyceraldehyde dehydrogenase, EC 1.2.1.12, 1.2.1.59
   NAD + Phosphate + Glyceraldehyde3-phosphate <=> NADH + H+ + 1,3-Bisphospho-D-glycerate  (cytosol)
   Genes: cdf:CD630_31740 or pdc:CDIF630_01964

13. 3-PGK, EC 2.7.2.3
   3-Phosphoglycerate + ATP <=> 1,3-Bisphospho-D-glycerate + ADP  (cytosol)
   Genes: cdf:CD630_31730 or dsd:GD606_04755

14. D-glyceraldehyde 3-phosphate:NADP+ oxidoreductase, EC 1.2.1.9
   H2O + NADP + Glyceraldehyde3-phosphate <=> NADPH + 2 H+ + 3-Phosphoglycerate  (cytosol)
   Genes: cdf:CD630_05800

15. D-fructose 1,6-diphosphatase, EC 3.1.3.11
   H2O + 1,6-di-O-phosphonato-beta-D-fructofuranose <=> Phosphate + 6-O-phosphonato-beta-D-fructofuranose  (cytosol)
   Genes: cdf:CD630_11910

16. Protein-N(pai)-phosphohistidine:sugar N(pai)-phosphotransferase, EC 2.7.1.69
   Protein N-pros-phosphohistidine + ALPHA-D-GLUCOSE <=> Protein histidine + 6-O-phosphonato-alpha-D-glucopyranose  (cytosol)
   Genes: cdf:CD630_25100 or cdf:CD630_30270 or cdf:CD630_13360 or rto:RTO_30100 or cdf:CD630_26670 or pdc:CDIF630_03341 or cdf:CD630_31030 or jeh:EJN90_09385 or cdc:CD196_2357 or cdf:CD630_30300

17. Protein-N(pai)-phosphohistidine:sugar N(pai)-phosphotransferase, EC 2.7.1.69
   Salicin + Protein N-pros-phosphohistidine <=> Salicin-6P + Protein histidine  (cytosol)
   Genes: cdf:CD630_30270 or rto:RTO_30100 or sod:Sant_P0089 or pdc:CDIF630_03341 or cdf:CD630_31030 or cdc:CD196_2357

18. Salicin 6-phosphate glucohydrolase, EC 3.2.1.86
   Salicin-6P + H2O <=> Saligenin + beta-D-Glucose 6-phosphate  (cytosol)
   Genes: cdf:CD630_08180 or cdf:CD630_30950 or cdc:CD196_2927 or cdf:CD630_31360 or cdf:CD630_31150 or cdf:CD630_31240 or pdc:CDIF630_03362 or cdf:CD630_28820 or cdf:CD630_03890

19. Glucose-6-Phosphate Isomerase, EC 5.1.3.15, 5.3.1.9
   D-glucose-6-phosphate <=> beta-D-Glucose 6-phosphate  (cytosol)
   Genes: cdf:CD630_32850

20. Glucose-6-Phosphate Isomerase, EC 5.3.1.9
   beta-D-Glucose 6-phosphate <=> D-fructose-6-phosphate  (cytosol)
   Genes: cdf:CD630_32850

21. Arbutin 6-phosphate glucohydrolase, EC 3.2.1.86
   Arbutin-6P + H2O <=> Quinol + beta-D-Glucose 6-phosphate  (cytosol)
   Genes: cdf:CD630_08180 or cdf:CD630_30950 or cdc:CD196_2927 or cdf:CD630_31360 or cdf:CD630_31150 or cdf:CD630_31240 or pdc:CDIF630_03362 or cdf:CD630_28820 or cdf:CD630_03890

22. Glucokinase, EC 2.7.1.1, 2.7.1.2
   ATP + beta-D-Glucose <=> ADP + H+ + beta-D-Glucose 6-phosphate  (cytosol)
   Genes: myl:C3E77_01360 or mfla:GO485_10425 or plw:D5F53_09795 or cdf:CD630_24590 or pnr:AT302_01195 or vil:CFK37_10350 or bce:BC0441 or masw:AM586_23275 or aqt:FN924_15425 or upv:EJN92_03410

23. Protein-N(pai)-phosphohistidine:sugar N(pai)-phosphotransferase, EC 2.7.1.69
   Ursin + Protein N-pros-phosphohistidine <=> Arbutin-6P + Protein histidine  (cytosol)
   Genes: cdf:CD630_30270 or rto:RTO_30100 or sod:Sant_P0089 or pdc:CDIF630_03341 or cdf:CD630_31030 or cdc:CD196_2357

24. Itp:Oxaloacetate Carboxy-Lyase (Adding Itp; Phosphoenolpyruvate-Forming), EC 4.1.1.32
   Oxaloacetate + ITP => CO2 + Phosphoenolpyruvate + IDP  (cytosol)
   Genes: tbm:BK010_04020

25. Gtp:Oxaloacetate Carboxy-Lyase (Adding Gtp;Phosphoenolpyruvate-Forming), EC 4.1.1.32
   Oxaloacetate + GTP <=> CO2 + GDP + Phosphoenolpyruvate  (cytosol)
   Genes: tbm:BK010_04020

26. 14-3-2-protein, EC 4.2.1.11
   2-Phospho-D-glycerate <=> H2O + Phosphoenolpyruvate  (cytosol)
   Genes: cdf:CD630_31700

27. Phosphoglucomutase, EC 5.4.2.2, 5.4.2.5
   Glucose-1-phosphate <=> D-glucose-6-phosphate  (cytosol)
   Genes: cdf:CD630_27800 or cdf:CD630_15770 or salx:SALLE_v1c03860

28. Aldose 1-epimerase, EC 5.1.3.3
   D-Glucose <=> beta-D-Glucose  (cytosol)
   Genes: synp:Syn7502_02178

Subsystem: Glycolysis / Gluconeogenesis